Treponema_bryantii_NK4A124_[TrebryNK4A124_FD]-draft (thh32/MiMiC2): folate transformations I
Organism: Treponema bryantii NK4A124
12 reactions and 7 genes.

- NAD + 5-10-Methylenetetrahydrofolate <-> NADH + 5-10-Methenyltetrahydrofolate in the cytosol. 5,10-methylenetetrahydrofolate:NAD+ oxidoreductase (EC 1.5.1.15), encoded by scaffold00005_131162_132019. KEGG R01218; MetaNetX MNXR101750.
- NADP + 5-10-Methylenetetrahydrofolate <-> NADPH + 5-10-Methenyltetrahydrofolate in the cytosol. 5,10-methylenetetrahydrofolate:NADP+ oxidoreductase (EC 1.5.1.5), encoded by scaffold00005_131162_132019. KEGG R01220; MetaNetX MNXR101749.
- H2O + 5-10-Methenyltetrahydrofolate <-> H+ + 10-Formyltetrahydrofolate in the cytosol. 5,10-Methenyltetrahydrofolate 5-hydrolase(decyclizing) (EC 3.5.4.9), encoded by scaffold00005_131162_132019. KEGG R01655; MetaNetX MNXR101748.
- H2O + 10-Formyltetrahydrofolate -> H+ + Formate + Tetrahydrofolate in the cytosol. 10-Formyltetrahydrofolate amidohydrolase (EC 3.5.1.10), no gene assigned. KEGG R00944; MetaNetX MNXR99669.
- ATP + Formate + Tetrahydrofolate -> ADP + Phosphate + 10-Formyltetrahydrofolate in the cytosol. Formate:tetrahydrofolate ligase (ADP-forming) (EC 6.3.4.3), encoded by scaffold00004_28939_30534. KEGG R00943; MetaNetX MNXR99672.
- H2O + Glycine + 5-10-Methylenetetrahydrofolate <-> L-Serine + Tetrahydrofolate in the cytosol. 5,10-Methylenetetrahydrofolate:glycine hydroxymethyltransferase (EC 2.1.2.1), encoded by scaffold00001_295480_296847. KEGG R00945; MetaNetX MNXR100142.
- L-Serine + H4MPT -> H2O + Glycine + 5,10-Methylenetetrahydromethanopterin in the cytosol. 5,10-methylenetetrahydromethanopterin:glycine hydroxymethyltransferase (EC 2.1.2.1), encoded by scaffold00001_295480_296847.
- H+ + NADPH + 5-10-Methylenetetrahydrofolate -> NADP + 5-Methyltetrahydrofolate in the cytosol. 5-methyltetrahydrofolate:NADP+ oxidoreductase (EC 1.5.1.20, 1.1.1.171), encoded by scaffold00010_132674_131808 or scaffold00012_91614_92441. KEGG R01224; MetaNetX MNXR101752.
- Homocysteine + 5-Methyltetrahydrofolate -> L-Methionine + Tetrahydrofolate in the cytosol. 5-Methyltetrahydrofolate:L-homocysteine S-methyltransferase (EC 2.1.1.13), encoded by scaffold00004_400_2943. KEGG R00946; MetaNetX MNXR101481.
- ATP + 5-Formyltetrahydrofolate -> ADP + Phosphate + 5-10-Methenyltetrahydrofolate in the cytosol. 5-Formyltetrahydrofolate cyclo-ligase (ADP-forming) (EC 6.3.3.2), no gene assigned. KEGG R02301; MetaNetX MNXR99668.
- H+ + NADH + 5-10-Methylenetetrahydrofolate -> NAD + 5-Methyltetrahydrofolate in the cytosol. 5-methyltetrahydrofolate:NAD+ oxidoreductase (EC 1.5.1.20, 1.1.1.171), encoded by scaffold00010_132674_131808 or scaffold00012_91614_92441. KEGG R07168; MetaNetX MNXR101751.
- 5-Methyltetrahydropteroyltri-L-glutamate + Selenohomocysteine <-> Tetrahydropteroyltri-L-glutamate + Selenomethionine in the cytosol. 5-methyltetrahydropteroyltri-L-glutamate:L-selenohomocysteine Se-methyltransferase (EC 2.1.1.14), encoded by scaffold00004_400_2943 or scaffold00012_89554_91122.

Genes: scaffold00004_28939_30534, scaffold00001_295480_296847, scaffold00004_400_2943, scaffold00005_131162_132019, scaffold00010_132674_131808, scaffold00012_91614_92441, scaffold00012_89554_91122